mba_model (PhysiCelldFBA/dfba_sbml_models): Alanine and Aspartate Metabolism
Organism: an organism or community that the file does not name
16 reactions and 22 genes.

1. L alanine transaminase, EC 2.6.1.2
   2-Oxoglutarate + L-Alanine ⇌ L-Glutamate + Pyruvate  (cytoplasm)
   Genes: Mbar_A2080 or Mbar_A1137

2. aspartate transaminase, EC 2.6.1.1
   2-Oxoglutarate + L-Aspartate ⇌ L-Glutamate + Oxaloacetate  (cytoplasm)
   Genes: Mbar_A1546 or Mbar_A2080 or Mbar_A2083 or Mbar_A3113

3. pyruvate carboxylase, EC 6.4.1.1
   ATP + Bicarbonate + Pyruvate → ADP + H + Oxaloacetate + Phosphate  (cytoplasm)
   Genes: Mbar_A1587 and Mbar_A1586

4. Alanyl tRNA synthetase, EC 6.1.1.7
   L-Alanine + ATP + tRNA-Ala → L-Alanyl-tRNA-Ala + AMP + Diphosphate  (cytoplasm)
   Genes: Mbar_A1361 or Mbar_A2092

5. adenylosuccinate lyase
   N6-1-2-Dicarboxyethyl-AMP → AMP + Fumarate  (cytoplasm)
   Genes: Mbar_A0673

6. argininosuccinate lyase, EC 4.3.2.1
   N-omega--L-Arginino-succinate ⇌ L-Arginine + Fumarate  (cytoplasm)
   Genes: Mbar_A0004

7. adenylosuccinate synthase, EC 6.3.4.4
   L-Aspartate + GTP + IMP → N6-1-2-Dicarboxyethyl-AMP + GDP + 2 H + Phosphate  (cytoplasm)
   Genes: Mbar_A0403

8. argininosuccinate synthase, EC 6.3.4.5
   L-Aspartate + ATP + L-Citrulline → AMP + N-omega--L-Arginino-succinate + H + Diphosphate  (cytoplasm)
   Genes: Mbar_A2373

9. aspartate semialdehyde dehydrogenase irreversible
   4-Phospho-L-aspartate + H + Nicotinamide-adenine-dinucleotide-phosphate--reduced → L-Aspartate-4-semialdehyde + Nicotinamide-adenine-dinucleotide-phosphate + Phosphate  (cytoplasm)
   Genes: Mbar_A0760

10. homoserine dehydrogenase NADPH, EC 1.1.1.3
   L-Homoserine + Nicotinamide-adenine-dinucleotide-phosphate ⇌ L-Aspartate-4-semialdehyde + H + Nicotinamide-adenine-dinucleotide-phosphate--reduced  (cytoplasm)
   Genes: Mbar_A1898

11. L asparaginase, EC 3.5.1.1, 3.5.1.38, 3.5.5.4
   L-Asparagine + H2O → L-Aspartate + Ammonium  (cytoplasm)
   Genes: Mbar_A0003

12. asparagine synthase glutamine hydrolysing, EC 6.3.5.4
   L-Aspartate + ATP + L-Glutamine + H2O → AMP + L-Asparagine + L-Glutamate + H + Diphosphate  (cytoplasm)
   Genes: Mbar_A2257

13. aspartate 1 decarboxylase, EC 4.1.1.11, 4.1.1.15
   L-Aspartate + H → beta-Alanine + CO2  (cytoplasm)
   Genes: Mbar_A2744

14. aspartate carbamoyltransferase, EC 2.1.3.2
   L-Aspartate + Carbamoyl-phosphate → N-Carbamoyl-L-aspartate + H + Phosphate  (cytoplasm)
   Genes: Mbar_A1167 and Mbar_A1168

15. aspartate kinase irreversible
   L-Aspartate + ATP → 4-Phospho-L-aspartate + ADP  (cytoplasm)
   Genes: Mbar_A0861

16. Aspartyl tRNA synthetase, EC 6.1.1.12, 6.1.1.23
   L-Aspartate + ATP + tRNA-Asp → AMP + L-Aspartyl-tRNA-Asp + Diphosphate  (cytoplasm)
   Genes: Mbar_A3173